L-lactaldehyde degradation (anaerobic) in an organism or community that the file does not name
Subsystem of Andres (Talon-Jost/SynCom), a genome-scale metabolic model of an organism or community that the file does not name. It holds 4 reactions and 5 genes.

1. 1,2-Ethanediol:NAD+ oxidoreductase (rxn01305_c0), EC 1.1.1.77
   NAD + 1,2-Ethanediol ⇌ H+ + NADH + Glycolaldehyde  (cytosol)
   Genes: gnl_DSMZ_unitig_0_quiver_consensus_1269970_1268834 or gnl_DSMZ_unitig_0_quiver_consensus_1581801_1582934 or gnl_DSMZ_unitig_0_quiver_consensus_2678737_2679861 or gnl_DSMZ_unitig_0_quiver_consensus_3471936_3473072 or gnl_DSMZ_unitig_0_quiver_consensus_6373296_6372193
   KEGG R01781; MetaNetX MNXR107167

2. Propane-1,2-diol:NAD+ oxidoreductase (rxn01615_c0), EC 1.1.1.77
   NAD + 1,2-Propanediol ⇌ H+ + NADH + L-Lactaldehyde  (cytosol)
   Genes: gnl_DSMZ_unitig_0_quiver_consensus_1269970_1268834 or gnl_DSMZ_unitig_0_quiver_consensus_1581801_1582934 or gnl_DSMZ_unitig_0_quiver_consensus_2678737_2679861 or gnl_DSMZ_unitig_0_quiver_consensus_3471936_3473072 or gnl_DSMZ_unitig_0_quiver_consensus_6373296_6372193
   KEGG R02257; MetaNetX MNXR107413

3. (S)-Propane-1,2-diol:NAD+ oxidoreductase (rxn15317_c0), EC 1.1.1.77
   NAD + (2S)-propane-1,2-diol ⇌ H+ + NADH + L-Lactaldehyde  (cytosol)
   Genes: gnl_DSMZ_unitig_0_quiver_consensus_1269970_1268834 or gnl_DSMZ_unitig_0_quiver_consensus_1581801_1582934 or gnl_DSMZ_unitig_0_quiver_consensus_2678737_2679861 or gnl_DSMZ_unitig_0_quiver_consensus_3471936_3473072 or gnl_DSMZ_unitig_0_quiver_consensus_6373296_6372193

4. (R)-Propane-1,2-diol:NAD+ oxidoreductase (rxn02209_c0), EC 1.1.1.77
   NAD + (R)-1,2-Propanediol ⇌ H+ + NADH + D-Lactaldehyde  (cytosol)
   Genes: gnl_DSMZ_unitig_0_quiver_consensus_1269970_1268834 or gnl_DSMZ_unitig_0_quiver_consensus_1581801_1582934 or gnl_DSMZ_unitig_0_quiver_consensus_2678737_2679861 or gnl_DSMZ_unitig_0_quiver_consensus_3471936_3473072 or gnl_DSMZ_unitig_0_quiver_consensus_6373296_6372193
   KEGG R03080; MetaNetX MNXR95713

Genes: gnl_DSMZ_unitig_0_quiver_consensus_1269970_1268834, gnl_DSMZ_unitig_0_quiver_consensus_1581801_1582934, gnl_DSMZ_unitig_0_quiver_consensus_2678737_2679861, gnl_DSMZ_unitig_0_quiver_consensus_3471936_3473072, gnl_DSMZ_unitig_0_quiver_consensus_6373296_6372193